SRR9275136.asm1 (Gibbons-Lab/2021_microbiome_course_data): Murein Biosynthesis
Organism: an organism or community that the file does not name
6 reactions and 5 genes.
The model file names no subsystems; reactions are grouped by the subsystem or pathway that their identifiers have in BiGG, VMH, KEGG or MetaCyc, so a group may be only a fragment of its pathway.

- N-Acetyl-D-mannosamine + H2O + Phosphoenolpyruvate <-> N-Acetylneuraminate + Phosphate in the cytosol. N-Acetylneuraminate pyruvate-lyase (EC 2.5.1.56), no gene assigned.
- H2O + Two linked disacharide pentapeptide and tripeptide murein units (uncrosslinked, middle of chain) -> D-Alanine + Two linked disacharide tetrapeptide and tripeptide murein units (uncrosslinked, middle of chain) in the periplasm. Murein D,D-carboxypeptidase (murein5p3p) (periplasm) (EC 3.4.16.4), no gene assigned.
- 2 Undecaprenyl-diphospho-N-acetylmuramoyl-(N-acetylglucosamine)-L-ala-D-glu-meso-2,6-diaminopimeloyl-D-ala-D-ala [cytosol] -> 2 H+ [cytosol] + Two linked disacharide pentapeptide murein units (uncrosslinked, middle of chain) [periplasm] + 2 Undecaprenyl diphosphate [cytosol]. Murein polymerizing transglycosylase, encoded by k141_36_130 or k141_36_135 or k141_46_173 or k141_7_25 or (k141_36_130 and k141_46_173) or (k141_36_130 and k141_7_25).
- Two linked disacharide pentapeptide murein units (uncrosslinked, middle of chain) -> D-Alanine + Two disacharide linked murein units, pentapeptide crosslinked tetrapeptide (A2pm->D-ala) (middle of chain) in the periplasm. Murein crosslinking transpeptidase 1A:(A2pm->D-ala) (periplasm), encoded by k141_36_135 or k141_46_173 or k141_46_50 or k141_7_25 or (k141_46_50 and k141_7_25).
- H2O + Two disacharide linked murein units, pentapeptide crosslinked tetrapeptide (A2pm->D-ala) (middle of chain) -> D-Alanyl-D-alanine + Two disacharide linked murein units, tripeptide crosslinked tetrapeptide (A2pm->D-ala) (middle of chain) in the periplasm. Murein L,D-carboxypeptidase (murein5px4p) (periplasm) (EC 3.4.17.13), no gene assigned.
- Two linked disacharide pentapeptide murein units (uncrosslinked, middle of chain) -> D-Alanyl-D-alanine + Two disacharide linked murein units, pentapeptide corsslinked tripeptide (A2pm->A2pm) (middle of chain) in the periplasm. Murein crosslinking transpeptidase 1B:(A2pm->A2pm) (periplasm), encoded by k141_46_173 or k141_46_50 or k141_7_25.